One subsystem of 1354.41 (emmamglass/Bacterial_Pathogens_GENRE_Database), a genome-scale metabolic model of Enterococcus hirae: 3 reactions and 2 genes.
The model file names no subsystems; reactions are grouped by the subsystem or pathway that their identifiers have in BiGG, VMH, KEGG or MetaCyc, so a group may be only a fragment of its pathway.
The model names genes by KEGG entries, such as efc:EFAU004_01302. These are probably homologs, not this organism's own genes.

- 2-Hydroxy-5-methyl-cis,cis-muconate <=> 2-Oxo-5-methyl-cis-muconate in the cytosol. 2-Hydroxy-5-Methyl-Cis,Cis-Muconate 2-Oxo-5-Methyl-Cis-Muconate Isomerase (EC 5.3.2.-), encoded by efc:EFAU004_01302.
- 4-Methylcatechol + O2 => 2-Hydroxy-5-methyl-cis,cis-muconic semialdehyde + H+ in the cytosol. 4-Methylcatechol:oxygen 2,3-oxidoreductase(decyclizing) (EC 1.13.11.2), encoded by ehr:EHR_02140.
- 3-Methylcatechol + O2 => 2-Hydroxy-6-oxo-hept-2,4-dienoate + H+ in the cytosol. 3-Methylcatechol:oxygen 2,3-oxidoreductase(decyclizing) (EC 1.13.11.2), encoded by ehr:EHR_02140.

Subsystem: Xylene degradation